One subsystem of AGORA2 Pseudomonas putida GB 1, a genome-scale metabolic model of Pseudomonas putida GB 1, version 2.01: 3 reactions and 1 gene.
Reactions are grouped by the subsystem they have in other AGORA2 strains.

1. Myo-Inositol 1-Phosphatase, EC 3.1.3.25
   H2O + 1D-myo-inositol 1-phosphate(2-) -> myo-inositol + phosphate  (cytoplasm)
   Genes: PPUTGB1_RS04530

2. Myo-Inositol 3-Phosphatase, EC 3.1.3.25
   H2O + 1D-myo-inositol 3-phosphate(2-) -> myo-inositol + phosphate  (cytoplasm)
   Genes: PPUTGB1_RS04530

3. Myo-Inositol 4-Phosphatase, EC 3.1.3.25
   H2O + 1D-myo-inositol 4-phosphate(2-) -> myo-inositol + phosphate  (cytoplasm)
   Genes: PPUTGB1_RS04530

Subsystem: Inositol phosphate metabolism